ecModel_batch (SysBioChalmers/EnzymeConstrained_humanModels): Transport reactions (part 10 of 15)
Organism: Homo sapiens
3590 reactions and 330 genes.

- dADP [mitochondria] + dGTP [cytosol] -> dADP [cytosol] + dGTP [mitochondria]. HMR_7847, encoded by SLC25A19.
- dADP [mitochondria] + dATP [cytosol] -> dADP [cytosol] + dATP [mitochondria]. HMR_7854, encoded by SLC25A19.
- dADP [mitochondria] + dUDP [cytosol] -> dADP [cytosol] + dUDP [mitochondria]. (reversible), encoded by SLC25A19.
- dTDP [cytosol] + dUDP [mitochondria] -> dTDP [mitochondria] + dUDP [cytosol]. HMR_7808, encoded by SLC25A19.
- dGDP [cytosol] + dTDP [mitochondria] -> dGDP [mitochondria] + dTDP [cytosol]. HMR_7818, encoded by SLC25A19.
- dGDP [mitochondria] + dUTP [cytosol] -> dGDP [cytosol] + dUTP [mitochondria]. HMR_7829, encoded by SLC25A19.
- ATP [mitochondria] + dGDP [cytosol] -> ATP [cytosol] + dGDP [mitochondria]. HMR_6333, encoded by SLC25A19.
- dGDP [mitochondria] + dTTP [cytosol] -> dGDP [cytosol] + dTTP [mitochondria]. HMR_7837, encoded by SLC25A19.
- ADP [mitochondria] + dGDP [cytosol] -> ADP [cytosol] + dGDP [mitochondria]. HMR_6336, encoded by SLC25A19.
- dCTP [cytosol] + dGDP [mitochondria] -> dCTP [mitochondria] + dGDP [cytosol]. HMR_7843, encoded by SLC25A19.
- dGDP [cytosol] + dUDP [mitochondria] -> dGDP [mitochondria] + dUDP [cytosol]. HMR_7810, encoded by SLC25A19.
- dGDP [mitochondria] + dGTP [cytosol] -> dGDP [cytosol] + dGTP [mitochondria]. HMR_7851, encoded by SLC25A19.
- dCDP [mitochondria] + dGDP [cytosol] -> dCDP [cytosol] + dGDP [mitochondria]. HMR_7824, encoded by SLC25A19.
- dCDP [cytosol] + dUDP [mitochondria] -> dCDP [mitochondria] + dUDP [cytosol]. HMR_7814, encoded by SLC25A19.
- dATP [cytosol] + dCDP [mitochondria] -> dATP [mitochondria] + dCDP [cytosol]. HMR_7830, encoded by SLC25A19.
- dCDP [cytosol] + dTDP [mitochondria] -> dCDP [mitochondria] + dTDP [cytosol]. HMR_7822, encoded by SLC25A19.
- dCDP [mitochondria] + dUTP [cytosol] -> dCDP [cytosol] + dUTP [mitochondria]. HMR_7832, encoded by SLC25A19.
- ADP [mitochondria] + dCDP [cytosol] -> ADP [cytosol] + dCDP [mitochondria]. HMR_7825, encoded by SLC25A19.
- dCDP [mitochondria] + dTTP [cytosol] -> dCDP [cytosol] + dTTP [mitochondria]. HMR_7840, encoded by SLC25A19.
- ATP [mitochondria] + dCDP [cytosol] -> ATP [cytosol] + dCDP [mitochondria]. HMR_7826, encoded by SLC25A19.
- dCDP [mitochondria] + dCTP [cytosol] -> dCDP [cytosol] + dCTP [mitochondria]. HMR_7841, encoded by SLC25A19.
- dCDP [cytosol] + dGDP [mitochondria] -> dCDP [mitochondria] + dGDP [cytosol]. (reversible), encoded by SLC25A19.
- dCDP [mitochondria] + dGTP [cytosol] -> dCDP [cytosol] + dGTP [mitochondria]. HMR_7852, encoded by SLC25A19.
- dCDP [mitochondria] + dUDP [cytosol] -> dCDP [cytosol] + dUDP [mitochondria]. (reversible), encoded by SLC25A19.
- dUDP [mitochondria] + dUTP [cytosol] -> dUDP [cytosol] + dUTP [mitochondria]. HMR_7828, encoded by SLC25A19.
- ATP [mitochondria] + dUDP [cytosol] -> ATP [cytosol] + dUDP [mitochondria]. HMR_6334, encoded by SLC25A19.
- dTTP [cytosol] + dUDP [mitochondria] -> dTTP [mitochondria] + dUDP [cytosol]. HMR_7835, encoded by SLC25A19.
- ADP [mitochondria] + dUDP [cytosol] -> ADP [cytosol] + dUDP [mitochondria]. HMR_6337, encoded by SLC25A19.
- dATP [cytosol] + dUDP [mitochondria] -> dATP [mitochondria] + dUDP [cytosol]. HMR_7839, encoded by SLC25A19.
- dTDP [mitochondria] + dUDP [cytosol] -> dTDP [cytosol] + dUDP [mitochondria]. (reversible), encoded by SLC25A19.
- ATP [mitochondria] + dTDP [cytosol] -> ATP [cytosol] + dTDP [mitochondria]. HMR_7815, encoded by SLC25A19.
- dTDP [mitochondria] + dUTP [cytosol] -> dTDP [cytosol] + dUTP [mitochondria]. HMR_7827, encoded by SLC25A19.
- ADP [mitochondria] + dTDP [cytosol] -> ADP [cytosol] + dTDP [mitochondria]. HMR_7816, encoded by SLC25A19.
- dTDP [mitochondria] + dTTP [cytosol] -> dTDP [cytosol] + dTTP [mitochondria]. HMR_7836, encoded by SLC25A19.
- dGDP [mitochondria] + dTDP [cytosol] -> dGDP [cytosol] + dTDP [mitochondria]. (reversible), encoded by SLC25A19.
- dATP [cytosol] + dTDP [mitochondria] -> dATP [mitochondria] + dTDP [cytosol]. HMR_7848, encoded by SLC25A19.
- dADP [mitochondria] + dTDP [cytosol] -> dADP [cytosol] + dTDP [mitochondria]. (reversible), encoded by SLC25A19.
- dGTP [cytosol] + dTDP [mitochondria] -> dGTP [mitochondria] + dTDP [cytosol]. HMR_7850, encoded by SLC25A19.
- dCDP [mitochondria] + dTDP [cytosol] -> dCDP [cytosol] + dTDP [mitochondria]. (reversible), encoded by SLC25A19.
- dCTP [cytosol] + dUDP [mitochondria] -> dCTP [mitochondria] + dUDP [cytosol]. HMR_7842, encoded by SLC25A19.
- dGDP [mitochondria] + dUDP [cytosol] -> dGDP [cytosol] + dUDP [mitochondria]. (reversible), encoded by SLC25A19.
- dGTP [cytosol] + dUDP [mitochondria] -> dGTP [mitochondria] + dUDP [cytosol]. HMR_7849, encoded by SLC25A19.
- dATP [cytosol] + dGDP [mitochondria] -> dATP [mitochondria] + dGDP [cytosol]. HMR_7853, encoded by SLC25A19.
- 3-carboxy-alpha-chromanol [cytosol] -> 3-carboxy-alpha-chromanol [mitochondria]. HMR_6438, no gene assigned.
- 3-carboxy-alpha-chromanol [mitochondria] -> 3-carboxy-alpha-chromanol [cytosol]. (reversible), no gene assigned.
- all-trans-decaprenyl-diphosphate [cytosol] -> all-trans-decaprenyl-diphosphate [mitochondria]. HMR_6902, no gene assigned.
- all-trans-decaprenyl-diphosphate [mitochondria] -> all-trans-decaprenyl-diphosphate [cytosol]. (reversible), no gene assigned.
- glyoxalate [cytosol] -> glyoxalate [mitochondria]. HMR_7708, no gene assigned.
- glyoxalate [mitochondria] -> glyoxalate [cytosol]. (reversible), no gene assigned.
- calcidiol [cytosol] -> calcidiol [mitochondria]. HMR_8009, no gene assigned.
- calcidiol [mitochondria] -> calcidiol [cytosol]. (reversible), no gene assigned.
- acetaldehyde [cytosol] -> acetaldehyde [mitochondria]. HMR_8356, no gene assigned.
- acetaldehyde [mitochondria] -> acetaldehyde [cytosol]. (reversible), no gene assigned.
- lactaldehyde [cytosol] -> lactaldehyde [mitochondria]. HMR 8505, no gene assigned.
- lactaldehyde [mitochondria] -> lactaldehyde [cytosol]. (reversible), no gene assigned.
- (R)-S-lactoylglutathione [cytosol] -> (R)-S-lactoylglutathione [mitochondria]. HMR 8510, no gene assigned.
- (R)-S-lactoylglutathione [mitochondria] -> (R)-S-lactoylglutathione [cytosol]. (reversible), no gene assigned.
- indole-3-acetaldehyde [cytosol] -> indole-3-acetaldehyde [mitochondria]. HMR_8562, no gene assigned.
- indole-3-acetaldehyde [mitochondria] -> indole-3-acetaldehyde [cytosol]. (reversible), no gene assigned.
- hydroxypyruvate [cytosol] -> hydroxypyruvate [mitochondria]. HMR 8776, no gene assigned.
- hydroxypyruvate [mitochondria] -> hydroxypyruvate [cytosol]. (reversible), no gene assigned.
- imidazole-4-acetaldehyde [cytosol] -> imidazole-4-acetaldehyde [mitochondria]. HMR_8785, no gene assigned.
- imidazole-4-acetaldehyde [mitochondria] -> imidazole-4-acetaldehyde [cytosol]. (reversible), no gene assigned.
- leukotriene B4 [cytosol] -> leukotriene B4 [peroxisome]. HMR 1104, no gene assigned.
- leukotriene B4 [peroxisome] -> leukotriene B4 [cytosol]. (reversible), no gene assigned.
- (R)-mevalonate [cytosol] -> (R)-mevalonate [peroxisome]. HMR_1443, encoded by SLC16A1.
- (R)-mevalonate [peroxisome] -> (R)-mevalonate [cytosol]. (reversible), encoded by SLC16A1.
- (6Z,9Z,12Z,15Z,18Z)-tetracosapentaenoyl-CoA [cytosol] -> (6Z,9Z,12Z,15Z,18Z)-tetracosapentaenoyl-CoA [peroxisome]. HMR_2407, encoded by ABCD1.
- (6Z,9Z,12Z,15Z,18Z)-tetracosapentaenoyl-CoA [peroxisome] -> (6Z,9Z,12Z,15Z,18Z)-tetracosapentaenoyl-CoA [cytosol]. (reversible), encoded by ABCD1.
- (6Z,9Z,12Z,15Z,18Z,21Z)-tetracosahexaenoyl-CoA [cytosol] -> (6Z,9Z,12Z,15Z,18Z,21Z)-tetracosahexaenoyl-CoA [peroxisome]. HMR_2509, encoded by ABCD1.
- (6Z,9Z,12Z,15Z,18Z,21Z)-tetracosahexaenoyl-CoA [peroxisome] -> (6Z,9Z,12Z,15Z,18Z,21Z)-tetracosahexaenoyl-CoA [cytosol]. (reversible), encoded by ABCD1.
- ATP [cytosol] + H2O [cytosol] + palmitoyl-CoA [cytosol] -> ADP [cytosol] + palmitoyl-CoA [peroxisome] + Pi [cytosol]. HMR_3011, encoded by IDH3G or ABCD1 or SLC6A8 or SSR4 or BCAP31.
- ATP [cytosol] + H2O [cytosol] + linoleoyl-CoA [cytosol] -> ADP [cytosol] + linoleoyl-CoA [peroxisome] + Pi [cytosol]. HMR_3013, encoded by IDH3G or ABCD1 or SLC6A8 or SSR4 or BCAP31.
- tricosanoyl-CoA [cytosol] -> tricosanoyl-CoA [peroxisome]. HMR 3018, encoded by ABCD1.
- tricosanoyl-CoA [peroxisome] -> tricosanoyl-CoA [cytosol]. (reversible), encoded by ABCD1.
- 12,15,18,21-tetracosatetraenoyl-CoA [cytosol] -> 12,15,18,21-tetracosatetraenoyl-CoA [peroxisome]. HMR 3021, encoded by ABCD1.
- 12,15,18,21-tetracosatetraenoyl-CoA [peroxisome] -> 12,15,18,21-tetracosatetraenoyl-CoA [cytosol]. (reversible), encoded by ABCD1.
- hexacosanoyl-CoA [cytosol] -> hexacosanoyl-CoA [peroxisome]. HMR_3022, encoded by ABCD1.
- hexacosanoyl-CoA [peroxisome] -> hexacosanoyl-CoA [cytosol]. (reversible), encoded by ABCD1.
- (9Z,12Z,15Z,18Z,21Z)-tetracosapentaenoyl-CoA [cytosol] -> (9Z,12Z,15Z,18Z,21Z)-tetracosapentaenoyl-CoA [peroxisome]. HMR_3024, encoded by ABCD1.
- (9Z,12Z,15Z,18Z,21Z)-tetracosapentaenoyl-CoA [peroxisome] -> (9Z,12Z,15Z,18Z,21Z)-tetracosapentaenoyl-CoA [cytosol]. (reversible), encoded by ABCD1.
- (9Z,12Z,15Z,18Z)-tetracosatetraenoyl-CoA [cytosol] -> (9Z,12Z,15Z,18Z)-tetracosatetraenoyl-CoA [peroxisome]. HMR_3025, encoded by ABCD1.
- (9Z,12Z,15Z,18Z)-tetracosatetraenoyl-CoA [peroxisome] -> (9Z,12Z,15Z,18Z)-tetracosatetraenoyl-CoA [cytosol]. (reversible), encoded by ABCD1.
- DHAP [cytosol] -> DHAP [peroxisome]. HMR_4393, no gene assigned.
- DHAP [peroxisome] -> DHAP [cytosol]. (reversible), no gene assigned.
- acylglycerone-phosphate [cytosol] -> acylglycerone-phosphate [peroxisome]. HMR_7590, no gene assigned.
- acylglycerone-phosphate [peroxisome] -> acylglycerone-phosphate [cytosol]. (reversible), no gene assigned.
- alkyl-glycerone-3-phosphate [cytosol] -> alkyl-glycerone-3-phosphate [peroxisome]. HMR_7596, no gene assigned.
- alkyl-glycerone-3-phosphate [peroxisome] -> alkyl-glycerone-3-phosphate [cytosol]. (reversible), no gene assigned.
- palmitate [peroxisome] -> palmitate [cytosol]. HMR_9678, no gene assigned.
- ATP [cytosol] + H2O [cytosol] + palmitate [cytosol] -> ADP [cytosol] + H+ [cytosol] + palmitate [peroxisome] + Pi [cytosol]. ATP-Binding Cassette (ABC) Tcdb:3.A.1.203.3, encoded by ABCD1.
- leukotriene A4 [cytosol] -> leukotriene A4 [nucleus]. HMR_1094, no gene assigned.
- leukotriene A4 [nucleus] -> leukotriene A4 [cytosol]. (reversible), no gene assigned.
- deamido-NAD [cytosol] -> deamido-NAD [nucleus]. HMR_4274, no gene assigned.
- deamido-NAD [nucleus] -> deamido-NAD [cytosol]. (reversible), no gene assigned.
- CMP-N-acetylneuraminate [cytosol] -> CMP-N-acetylneuraminate [nucleus]. HMR_4535, encoded by SLC35A1.
- CMP-N-acetylneuraminate [nucleus] -> CMP-N-acetylneuraminate [cytosol]. (reversible), encoded by SLC35A1.
- CMP [Golgi apparatus] + CMP-N-acetylneuraminate [cytosol] -> CMP [cytosol] + CMP-N-acetylneuraminate [Golgi apparatus]. HMR_7693, encoded by SLC35A1.
- CMP [cytosol] + CMP-N-acetylneuraminate [Golgi apparatus] -> CMP [Golgi apparatus] + CMP-N-acetylneuraminate [cytosol]. (reversible), encoded by SLC35A1.
- thioredoxin [cytosol] -> thioredoxin [nucleus]. HMR 6617, no gene assigned.
- thioredoxin [nucleus] -> thioredoxin [cytosol]. (reversible), no gene assigned.
- 5-pp-inspP5 [cytosol] -> 5-pp-inspP5 [nucleus]. HMR_7653, no gene assigned.
- 5-pp-inspP5 [nucleus] -> 5-pp-inspP5 [cytosol]. (reversible), no gene assigned.
- biocytin [cytosol] -> biocytin [nucleus]. HMR_7664, no gene assigned.
- biocytin [nucleus] -> biocytin [cytosol]. (reversible), no gene assigned.
- L-lysine [cytosol] -> L-lysine [nucleus]. HMR_8024, no gene assigned.
- L-lysine [nucleus] -> L-lysine [cytosol]. (reversible), no gene assigned.
- cGMP [cytosol] -> cGMP [nucleus]. HMR_8082, no gene assigned.
- cGMP [nucleus] -> cGMP [cytosol]. (reversible), no gene assigned.
- cGMP [cytosol] -> cGMP [Golgi apparatus]. HMR 8084, no gene assigned.
- cGMP [Golgi apparatus] -> cGMP [cytosol]. (reversible), no gene assigned.
- ATP [cytosol] + cGMP [cytosol] + H2O [cytosol] -> ADP [cytosol] + cGMP [extracellular] + H+ [cytosol] + Pi [cytosol]. CGMP Transport (ATP-Dependent), encoded by ABCC5 or ABCC4.
- DNA [cytosol] -> DNA [nucleus]. HMR_8639, no gene assigned.
- DNA [nucleus] -> DNA [cytosol]. (reversible), no gene assigned.
- PI pool [cytosol] -> PI pool [nucleus]. HMR_8828, no gene assigned.
- PI pool [nucleus] -> PI pool [cytosol]. (reversible), no gene assigned.
- 1D-myo-inositol-1,3,4,6-tetrakisphosphate [cytosol] -> 1D-myo-inositol-1,3,4,6-tetrakisphosphate [nucleus]. HMR_8840, no gene assigned.
- 1D-myo-inositol-1,3,4,6-tetrakisphosphate [nucleus] -> 1D-myo-inositol-1,3,4,6-tetrakisphosphate [cytosol]. (reversible), no gene assigned.
- 1D-myo-inositol-bisdiphosphate-tetrakisphosphate [cytosol] -> 1D-myo-inositol-bisdiphosphate-tetrakisphosphate [nucleus]. HMR_8844, no gene assigned.
- 1D-myo-inositol-bisdiphosphate-tetrakisphosphate [nucleus] -> 1D-myo-inositol-bisdiphosphate-tetrakisphosphate [cytosol]. (reversible), no gene assigned.
- se-adenosylselenomethionine [cytosol] -> se-adenosylselenomethionine [nucleus]. HMR_8638, no gene assigned.
- se-adenosylselenomethionine [nucleus] -> se-adenosylselenomethionine [cytosol]. (reversible), no gene assigned.
- GM1 [cytosol] -> GM1 [lysosome]. HMR 0831, no gene assigned.
- GM1 [lysosome] -> GM1 [cytosol]. (reversible), no gene assigned.
- PAPS [cytosol] -> PAPS [lysosome]. HMR_0929, no gene assigned.
- PAPS [lysosome] -> PAPS [cytosol]. (reversible), no gene assigned.
- PAPS [cytosol] -> PAPS [Golgi apparatus]. HMR_7740, encoded by SLC35B2.
- PAPS [Golgi apparatus] -> PAPS [cytosol]. (reversible), encoded by SLC35B2.
- H+ [cytosol] + N-acetylneuraminate [cytosol] -> H+ [lysosome] + N-acetylneuraminate [lysosome]. HMR_7196, encoded by SLC17A5.
- H+ [lysosome] + N-acetylneuraminate [lysosome] -> H+ [cytosol] + N-acetylneuraminate [cytosol]. (reversible), encoded by SLC17A5.
- UMP [cytosol] -> UMP [lysosome]. HMR 7715, no gene assigned.
- UMP [lysosome] -> UMP [cytosol]. (reversible), no gene assigned.
- UDP-galactose [Golgi apparatus] + UMP [cytosol] -> UDP-galactose [cytosol] + UMP [Golgi apparatus]. (reversible), encoded by SLC35A3 or SLC35B4 or SLC35D2-HSD17B3.
- UDP-galactose [cytosol] + UMP [Golgi apparatus] -> UDP-galactose [Golgi apparatus] + UMP [cytosol]. HMR_0918, encoded by SLC35A3 or SLC35B4 or SLC35D2-HSD17B3.
- UDP-xylose [Golgi apparatus] + UMP [cytosol] -> UDP-xylose [cytosol] + UMP [Golgi apparatus]. (reversible), encoded by SLC35B4.
- UDP-xylose [cytosol] + UMP [Golgi apparatus] -> UDP-xylose [Golgi apparatus] + UMP [cytosol]. HMR_4125, encoded by SLC35B4.
- UDP-glucuronate [Golgi apparatus] + UMP [cytosol] -> UDP-glucuronate [cytosol] + UMP [Golgi apparatus]. (reversible), no gene assigned.
- UDP-glucuronate [cytosol] + UMP [Golgi apparatus] -> UDP-glucuronate [Golgi apparatus] + UMP [cytosol]. HMR_7204, no gene assigned.
- UDP-N-acetyl-D-galactosamine [Golgi apparatus] + UMP [cytosol] -> UDP-N-acetyl-D-galactosamine [cytosol] + UMP [Golgi apparatus]. (reversible), encoded by SLC35A2.
- UDP-N-acetyl-D-galactosamine [cytosol] + UMP [Golgi apparatus] -> UDP-N-acetyl-D-galactosamine [Golgi apparatus] + UMP [cytosol]. HMR_7433, encoded by SLC35A2.
- UDP-N-acetylglucosamine [Golgi apparatus] + UMP [cytosol] -> UDP-N-acetylglucosamine [cytosol] + UMP [Golgi apparatus]. (reversible), encoded by SLC35D2-HSD17B3.
- UDP-N-acetylglucosamine [cytosol] + UMP [Golgi apparatus] -> UDP-N-acetylglucosamine [Golgi apparatus] + UMP [cytosol]. HMR_7434, encoded by SLC35D2-HSD17B3.
- UDP-glucuronate [endoplasmic reticulum] + UMP [cytosol] -> UDP-glucuronate [cytosol] + UMP [endoplasmic reticulum]. (reversible), encoded by SLC35D1.
- UDP-glucuronate [cytosol] + UMP [endoplasmic reticulum] -> UDP-glucuronate [endoplasmic reticulum] + UMP [cytosol]. HMR_4880, encoded by SLC35D1.
- UDP-N-acetylglucosamine [cytosol] + UMP [endoplasmic reticulum] -> UDP-N-acetylglucosamine [endoplasmic reticulum] + UMP [cytosol]. HMR_4881, encoded by SLC35D2-HSD17B3.
- UDP-galactose [cytosol] + UMP [endoplasmic reticulum] -> UDP-galactose [endoplasmic reticulum] + UMP [cytosol]. HMR 6385, encoded by SLC35A2.
- dTMP [cytosol] -> dTMP [lysosome]. HMR 7724, no gene assigned.
- dTMP [lysosome] -> dTMP [cytosol]. (reversible), no gene assigned.
- GMP [cytosol] -> GMP [lysosome]. HMR 7727, no gene assigned.
- GMP [lysosome] -> GMP [cytosol]. (reversible), no gene assigned.
- GDP-L-fucose [Golgi apparatus] + GMP [cytosol] -> GDP-L-fucose [cytosol] + GMP [Golgi apparatus]. (reversible), encoded by SLC35C1.
- GDP-L-fucose [cytosol] + GMP [Golgi apparatus] -> GDP-L-fucose [Golgi apparatus] + GMP [cytosol]. HMR_7733, encoded by SLC35C1.
- alpha-GalNAc-globoside [cytosol] -> alpha-GalNAc-globoside [lysosome]. HMR_8200, no gene assigned.
- alpha-GalNAc-globoside [lysosome] -> alpha-GalNAc-globoside [cytosol]. (reversible), no gene assigned.
- alpha-GalNAc-globoside [cytosol] -> alpha-GalNAc-globoside [Golgi apparatus]. HMR_8199, no gene assigned.
- alpha-GalNAc-globoside [Golgi apparatus] -> alpha-GalNAc-globoside [cytosol]. (reversible), no gene assigned.
- sulfatide galactocerebroside [cytosol] -> sulfatide galactocerebroside [lysosome]. HMR_8208, no gene assigned.
- sulfatide galactocerebroside [lysosome] -> sulfatide galactocerebroside [cytosol]. (reversible), no gene assigned.
- sulfatide galactocerebroside [cytosol] -> sulfatide galactocerebroside [Golgi apparatus]. HMR_8207, no gene assigned.
- sulfatide galactocerebroside [Golgi apparatus] -> sulfatide galactocerebroside [cytosol]. (reversible), no gene assigned.
- digalactosylceramide [cytosol] -> digalactosylceramide [lysosome]. HMR_8216, no gene assigned.
- digalactosylceramide [lysosome] -> digalactosylceramide [cytosol]. (reversible), no gene assigned.
- maltotriose [cytosol] -> maltotriose [lysosome]. HMR 8590, no gene assigned.
- maltotriose [lysosome] -> maltotriose [cytosol]. (reversible), no gene assigned.
- glucuronate [cytosol] + H+ [cytosol] -> glucuronate [lysosome] + H+ [lysosome]. HMR_8887, encoded by SLC17A5.
- glucuronate [lysosome] + H+ [lysosome] -> glucuronate [cytosol] + H+ [cytosol]. (reversible), encoded by SLC17A5.
- H+ [cytosol] + L-iduronic acid [cytosol] -> H+ [lysosome] + L-iduronic acid [lysosome]. HMR_8908, encoded by SLC17A5.
- H+ [lysosome] + L-iduronic acid [lysosome] -> H+ [cytosol] + L-iduronic acid [cytosol]. (reversible), encoded by SLC17A5.
- L-serine [lysosome] -> L-serine [endoplasmic reticulum]. HMR 7198, no gene assigned.
- L-serine [endoplasmic reticulum] -> L-serine [lysosome]. (reversible), no gene assigned.
- L-serine [lysosome] -> L-serine [Golgi apparatus]. (reversible), no gene assigned.
- L-serine [Golgi apparatus] -> L-serine [lysosome]. HMR 7432, no gene assigned.
- L-asparagine [lysosome] -> L-asparagine [endoplasmic reticulum]. HMR_7284, no gene assigned.
- L-asparagine [endoplasmic reticulum] -> L-asparagine [lysosome]. (reversible), no gene assigned.
- ceramide pool [cytosol] -> ceramide pool [Golgi apparatus]. HMR_0731, encoded by CERT1.
- cAMP [cytosol] -> cAMP [Golgi apparatus]. HMR 8086, no gene assigned.
- cAMP [Golgi apparatus] -> cAMP [cytosol]. (reversible), no gene assigned.
- ATP [cytosol] + cAMP [cytosol] + H2O [cytosol] -> ADP [cytosol] + cAMP [extracellular] + H+ [cytosol] + Pi [cytosol]. CAMP Transport (ATP-Dependent), encoded by ABCC5 or ABCC4.
- cholesterol-ester pool [cytosol] -> cholesterol-ester pool [endoplasmic reticulum]. HMR 0020, no gene assigned.
- cholesterol-ester pool [endoplasmic reticulum] -> cholesterol-ester pool [cytosol]. (reversible), no gene assigned.
- 7alpha-hydroxycholest-4-en-3-one [cytosol] -> 7alpha-hydroxycholest-4-en-3-one [endoplasmic reticulum]. HMR_1672, no gene assigned.
- 7alpha-hydroxycholest-4-en-3-one [endoplasmic reticulum] -> 7alpha-hydroxycholest-4-en-3-one [cytosol]. (reversible), no gene assigned.
- pregnenolone [cytosol] -> pregnenolone [endoplasmic reticulum]. HMR_1937, no gene assigned.
- pregnenolone [endoplasmic reticulum] -> pregnenolone [cytosol]. (reversible), no gene assigned.
- leukotriene B5 [cytosol] -> leukotriene B5 [endoplasmic reticulum]. HMR_2554, no gene assigned.
- leukotriene B5 [endoplasmic reticulum] -> leukotriene B5 [cytosol]. (reversible), no gene assigned.
- UDP-glucose [cytosol] -> UDP-glucose [endoplasmic reticulum]. HMR_4878, no gene assigned.
- UDP-glucose [endoplasmic reticulum] -> UDP-glucose [cytosol]. (reversible), no gene assigned.
- glucose-6-phosphate [cytosol] + Pi [endoplasmic reticulum] -> glucose-6-phosphate [endoplasmic reticulum] + Pi [cytosol]. HMR_6386, encoded by SLC37A4.
- glucose-6-phosphate [endoplasmic reticulum] + 8.3417e-08 prot_P06744 [extracellular] -> glucose-6-phosphate [cytosol]. (reversible) (No1), encoded by GPI.
- glucose-6-phosphate [cytosol] + 8.3417e-08 prot_P06744 [extracellular] -> glucose-6-phosphate [endoplasmic reticulum]. (No1), encoded by GPI.
- retinol [cytosol] -> retinol [endoplasmic reticulum]. HMR 6629, no gene assigned.
- retinol [endoplasmic reticulum] -> retinol [cytosol]. (reversible), no gene assigned.
- dolichol [cytosol] -> dolichol [endoplasmic reticulum]. HMR_7262, no gene assigned.
- dolichol [endoplasmic reticulum] -> dolichol [cytosol]. (reversible), no gene assigned.
- pregnenolone sulfate [cytosol] -> pregnenolone sulfate [endoplasmic reticulum]. HMR 7947, no gene assigned.
- pregnenolone sulfate [endoplasmic reticulum] -> pregnenolone sulfate [cytosol]. (reversible), no gene assigned.
- cholesterol-sulfate [cytosol] -> cholesterol-sulfate [endoplasmic reticulum]. HMR 7949, no gene assigned.
- cholesterol-sulfate [endoplasmic reticulum] -> cholesterol-sulfate [cytosol]. (reversible), no gene assigned.
- androsterone-glucuronide [cytosol] -> androsterone-glucuronide [endoplasmic reticulum]. HMR_7966, no gene assigned.
- androsterone-glucuronide [endoplasmic reticulum] -> androsterone-glucuronide [cytosol]. (reversible), no gene assigned.
- androsterone-glucuronide [cytosol] + ATP [cytosol] + H2O [cytosol] -> ADP [cytosol] + androsterone-glucuronide [extracellular] + H+ [cytosol] + Pi [cytosol]. Glucuronidated Compound Transport (EC 3.2.1.1), encoded by ABCC1.
- etiocholan-3alpha-ol-17-one 3-glucuronide [cytosol] -> etiocholan-3alpha-ol-17-one 3-glucuronide [endoplasmic reticulum]. HMR_7981, no gene assigned.
- etiocholan-3alpha-ol-17-one 3-glucuronide [endoplasmic reticulum] -> etiocholan-3alpha-ol-17-one 3-glucuronide [cytosol]. (reversible), no gene assigned.
- ATP [cytosol] + etiocholan-3alpha-ol-17-one 3-glucuronide [cytosol] + H2O [cytosol] -> ADP [cytosol] + etiocholan-3alpha-ol-17-one 3-glucuronide [extracellular] + H+ [cytosol] + Pi [cytosol]. Glucuronidated Compound Transport (EC 2.6.1.44), encoded by ABCC1.
- 16-glucuronide-estriol [cytosol] -> 16-glucuronide-estriol [endoplasmic reticulum]. HMR_7985, no gene assigned.
- 16-glucuronide-estriol [endoplasmic reticulum] -> 16-glucuronide-estriol [cytosol]. (reversible), no gene assigned.
- 16-glucuronide-estriol [cytosol] + ATP [cytosol] + H2O [cytosol] -> 16-glucuronide-estriol [extracellular] + ADP [cytosol] + H+ [cytosol] + Pi [cytosol]. Glucuronidated Compound Transport (EC 2.7.7.14), encoded by ABCC1.
- 5alpha-dihydrotestosterone-glucuronide [cytosol] -> 5alpha-dihydrotestosterone-glucuronide [endoplasmic reticulum]. HMR_7989, no gene assigned.
- 5alpha-dihydrotestosterone-glucuronide [endoplasmic reticulum] -> 5alpha-dihydrotestosterone-glucuronide [cytosol]. (reversible), no gene assigned.
- 5alpha-dihydrotestosterone-glucuronide [cytosol] + ATP [cytosol] + H2O [cytosol] -> 5alpha-dihydrotestosterone-glucuronide [extracellular] + ADP [cytosol] + H+ [cytosol] + Pi [cytosol]. Glucuronidated Compound Transport, encoded by ABCC1.
- sphingosine-1-phosphate [cytosol] -> sphingosine-1-phosphate [endoplasmic reticulum]. HMR_8234, no gene assigned.
- sphingosine-1-phosphate [endoplasmic reticulum] -> sphingosine-1-phosphate [cytosol]. (reversible), no gene assigned.
- ATP [cytosol] + H2O [cytosol] + sphingosine-1-phosphate [cytosol] -> ADP [cytosol] + H+ [cytosol] + Pi [cytosol] + sphingosine-1-phosphate [extracellular]. Export Mediated by ATP Binding Cassette (ABC) Transporters (EC 3.6.3.44), encoded by ABCC1.
- sphinganine-1-phosphate [cytosol] -> sphinganine-1-phosphate [endoplasmic reticulum]. HMR_8239, no gene assigned.
- sphinganine-1-phosphate [endoplasmic reticulum] -> sphinganine-1-phosphate [cytosol]. (reversible), no gene assigned.
- D-glucurono-6,3-lactone [cytosol] -> D-glucurono-6,3-lactone [endoplasmic reticulum]. HMR_8350, no gene assigned.
- D-glucurono-6,3-lactone [endoplasmic reticulum] -> D-glucurono-6,3-lactone [cytosol]. (reversible), no gene assigned.
- testosterone glucuronide [cytosol] -> testosterone glucuronide [endoplasmic reticulum]. HMR_8851, no gene assigned.
- testosterone glucuronide [endoplasmic reticulum] -> testosterone glucuronide [cytosol]. (reversible), no gene assigned.
- ATP [cytosol] + H2O [cytosol] + testosterone glucuronide [cytosol] -> ADP [cytosol] + H+ [cytosol] + Pi [cytosol] + testosterone glucuronide [extracellular]. Glucuronidated Compound Transport (EC 1.8.1.9), encoded by ABCC1.
- O-acetylcarnitine [cytosol] -> O-acetylcarnitine [mitochondria]. O-Acetylcarnintine Transport into Mitochondria via Diffusion (EC 3.1.3.2), encoded by SLC25A20.
- O-acetylcarnitine [mitochondria] -> O-acetylcarnitine [cytosol]. O-Acetylcarnintine Transport into Mitochondria via Diffusion (reversible) (EC 3.1.3.2), encoded by SLC25A20.
- Na+ [cytosol] + O-acetylcarnitine [cytosol] -> Na+ [extracellular] + O-acetylcarnitine [extracellular]. Transport of O-Acetylcarnitine, encoded by SLC22A5.
- Na+ [extracellular] + O-acetylcarnitine [extracellular] -> Na+ [cytosol] + O-acetylcarnitine [cytosol]. Transport of O-Acetylcarnitine (reversible), encoded by SLC22A5.
- O-acetylcarnitine [cytosol] -> O-acetylcarnitine [peroxisome]. Transport of Acetylcarnitine from Peroxisomes to Cytosol (reversible), encoded by SLC25A20.
- O-acetylcarnitine [peroxisome] -> O-acetylcarnitine [cytosol]. Transport of Acetylcarnitine from Peroxisomes to Cytosol, encoded by SLC25A20.
- ATP [cytosol] + bilirubin-monoglucuronoside [cytosol] + H2O [cytosol] -> ADP [cytosol] + bilirubin-monoglucuronoside [extracellular] + H+ [cytosol] + Pi [cytosol]. Bilirubin Monoglucuronide Transport Mdr, encoded by ABCC1.
- bilirubin-monoglucuronoside [cytosol] -> bilirubin-monoglucuronoside [endoplasmic reticulum]. Glucuronidated Compound Transport, no gene assigned.
- bilirubin-monoglucuronoside [endoplasmic reticulum] -> bilirubin-monoglucuronoside [cytosol]. Glucuronidated Compound Transport (reversible), no gene assigned.
- glycochenodeoxycholate [extracellular] -> glycochenodeoxycholate [cytosol]. Bile Acid Intracellular Transport (EC 1.14.19.1), no gene assigned.
- glycochenodeoxycholate [cytosol] -> glycochenodeoxycholate [extracellular]. Bile Acid Intracellular Transport (reversible) (EC 1.14.19.1), no gene assigned.
- farnesyl-PP [peroxisome] -> farnesyl-PP [endoplasmic reticulum]. Lipid, Flip-Flop Intracellular Transport (EC 6.3.2.17), no gene assigned.
- farnesyl-PP [endoplasmic reticulum] -> farnesyl-PP [peroxisome]. Lipid, Flip-Flop Intracellular Transport (reversible) (EC 6.3.2.17), no gene assigned.
- glycocholate [extracellular] -> glycocholate [cytosol]. Bile Acid Intracellular Transport (EC 2.4.1.88), no gene assigned.
- glycocholate [cytosol] -> glycocholate [extracellular]. Bile Acid Intracellular Transport (reversible) (EC 2.4.1.88), no gene assigned.
- 2(S)-pristanal [peroxisome] -> 2(S)-pristanal [cytosol]. Transport of Pristanal, Peroxisomal, no gene assigned.
- 2(S)-pristanal [cytosol] -> 2(S)-pristanal [peroxisome]. Transport of Pristanal, Peroxisomal (reversible), no gene assigned.
- R Total 2 Position [extracellular] -> R Total 2 Position [cytosol]. Rtotal2 Transport (EC 1.7.14.1), no gene assigned.
- R Total 2 Position [cytosol] -> R Total 2 Position [extracellular]. Rtotal2 Transport (reversible) (EC 1.7.14.1), no gene assigned.
- ATP [cytosol] + CoA [cytosol] + R Total 2 Position [extracellular] + 4.6296e-05 prot_Q6P1M0 [extracellular] -> AMP [cytosol] + PPi [cytosol] + R Total 2 Coenzyme A [cytosol]. Uptake of Rtotal2  (No1), encoded by SLC27A4.
- R Total [extracellular] -> R Total [cytosol]. Rtotal Transport, no gene assigned.
- R Total [cytosol] -> R Total [extracellular]. Rtotal Transport (reversible), no gene assigned.
- ATP [cytosol] + CoA [cytosol] + R Total [extracellular] + 4.6296e-05 prot_Q6P1M0 [extracellular] -> AMP [cytosol] + PPi [cytosol] + R Total Coenzyme A [cytosol]. Uptake of Rtotal  (No1), encoded by SLC27A4.
- Protein-Linked Serine Or Threonine Residue (O-Glycosylation Site) [Golgi apparatus] -> Protein-Linked Serine Or Threonine Residue (O-Glycosylation Site) [lysosome]. Ser/Thr Transport (from Golgi to Lysosome), no gene assigned.
- Protein-Linked Serine Or Threonine Residue (O-Glycosylation Site) [lysosome] -> Protein-Linked Serine Or Threonine Residue (O-Glycosylation Site) [Golgi apparatus]. Ser/Thr Transport (from Golgi to Lysosome) (reversible), no gene assigned.
- taurochenodeoxycholate [extracellular] -> taurochenodeoxycholate [cytosol]. Bile Acid Intracellular Transport (EC 4.2.1.17), no gene assigned.
- taurochenodeoxycholate [cytosol] -> taurochenodeoxycholate [extracellular]. Bile Acid Intracellular Transport (reversible) (EC 4.2.1.17), no gene assigned.
- cholest-5-ene-3beta,7alpha,24(S)-triol [cytosol] -> cholest-5-ene-3beta,7alpha,24(S)-triol [extracellular]. 24 Trihydroxy Cholesterol Transport (EC 6.2.1.7), no gene assigned.
- cholest-5-ene-3beta,7alpha,24(S)-triol [extracellular] -> cholest-5-ene-3beta,7alpha,24(S)-triol [cytosol]. 24 Trihydroxy Cholesterol Transport (reversible) (EC 6.2.1.7), no gene assigned.
- cholest-5-ene-3beta,7alpha,27-triol [cytosol] -> cholest-5-ene-3beta,7alpha,27-triol [extracellular]. 27 Trihydroxy Cholesterol Transport, no gene assigned.
- cholest-5-ene-3beta,7alpha,27-triol [extracellular] -> cholest-5-ene-3beta,7alpha,27-triol [cytosol]. 27 Trihydroxy Cholesterol Transport (reversible), no gene assigned.
- ATP [cytosol] + H2O [cytosol] + linoleoyl-CoA [cytosol] -> ADP [cytosol] + H+ [cytosol] + linoleoyl-CoA [peroxisome] + Pi [cytosol]. ATP-Binding Cassette (ABC) Tcdb:3.A.1.203.3, encoded by ABCD1.
- 3alpha,7alpha,12alpha-trihydroxy-5beta-cholestanate [cytosol] + ATP [cytosol] + H2O [cytosol] -> 3alpha,7alpha,12alpha-trihydroxy-5beta-cholestanate [peroxisome] + ADP [cytosol] + H+ [cytosol] + Pi [cytosol]. ATP-Binding Cassette (ABC) Tcdb:3.A.1.203.1, encoded by ABCD3.
- ATP [cytosol] + H2O [cytosol] + palmitoyl-CoA [cytosol] -> ADP [cytosol] + H+ [cytosol] + palmitoyl-CoA [peroxisome] + Pi [cytosol]. Transport of Palmitoylcoa into Peroxisomes, encoded by ABCD1.
- O-butanoylcarnitine [peroxisome] -> O-butanoylcarnitine [cytosol]. Transport of Bytyrylcarnitine from Peroxisomes, encoded by SLC25A20.
- O-butanoylcarnitine [cytosol] -> O-butanoylcarnitine [mitochondria]. Transport of Bytyrylcarnitine into Mitochondrial Matrix, encoded by SLC25A20.
- O-butanoylcarnitine [mitochondria] -> O-butanoylcarnitine [cytosol]. Transport of Bytyrylcarnitine into Mitochondrial Matrix (reversible), encoded by SLC25A20.
- O-butanoylcarnitine [cytosol] -> O-butanoylcarnitine [peroxisome]. Transport of Bytyrylcarnitine from Peroxisomes (reversible), encoded by SLC25A20.
- Hexanoyl Carnitine [peroxisome] -> Hexanoyl Carnitine [cytosol]. Transport of Hexanoylcarnitine into Cytosol, encoded by SLC25A20.
- Hexanoyl Carnitine [cytosol] -> Hexanoyl Carnitine [peroxisome]. Transport of Hexanoylcarnitine into Cytosol (reversible), encoded by SLC25A20.
- 4,8-dimethylnonanoylcarnitine [peroxisome] -> 4,8-dimethylnonanoylcarnitine [cytosol]. Transport of Dimethylnonanoylcarnitine from Peroxisomes to Cytosol, encoded by SLC25A20.
- 4,8-dimethylnonanoylcarnitine [cytosol] -> 4,8-dimethylnonanoylcarnitine [peroxisome]. Transport of Dimethylnonanoylcarnitine from Peroxisomes to Cytosol (reversible), encoded by SLC25A20.
- ATP [cytosol] + H2O [cytosol] + phytanoyl-CoA [cytosol] -> ADP [cytosol] + H+ [cytosol] + phytanoyl-CoA [peroxisome] + Pi [cytosol]. Transport of Phytanoylcoa from Cytosol to Peroxisomes., encoded by ABCD3.
- phytanoyl-CoA [peroxisome] + 1.4172e-07 prot_P22307 [extracellular] -> phytanoyl-CoA [cytosol]. (reversible) (No1), encoded by SCP2.
- phytanoyl-CoA [cytosol] + 1.4172e-07 prot_P22307 [extracellular] -> phytanoyl-CoA [peroxisome]. (No1), encoded by SCP2.
- hippurate [cytosol] -> hippurate [extracellular]. Transport of Hippurate (Benzoylglycine), Extracellular, no gene assigned.
- hippurate [extracellular] -> hippurate [cytosol]. Transport of Hippurate (Benzoylglycine), Extracellular (reversible), no gene assigned.
- 13(S)-HPODE [cytosol] -> 13(S)-HPODE [extracellular]. Transport of 13(S)-HPODE, Diffusion, no gene assigned.
- 13(S)-HPODE [extracellular] -> 13(S)-HPODE [cytosol]. Transport of 13(S)-HPODE, Diffusion (reversible), no gene assigned.
- homogentisate [cytosol] -> homogentisate [extracellular]. Transport of Homogentisate, no gene assigned.
- homogentisate [extracellular] -> homogentisate [cytosol]. Transport of Homogentisate (reversible), no gene assigned.
- 3 Na+ [cytosol] + N-acetyl-L-aspartate [cytosol] -> 3 Na+ [extracellular] + N-acetyl-L-aspartate [extracellular]. Transport of N-Acetyl-L-Aspartate, no gene assigned.
- 3 Na+ [extracellular] + N-acetyl-L-aspartate [extracellular] -> 3 Na+ [cytosol] + N-acetyl-L-aspartate [cytosol]. Transport of N-Acetyl-L-Aspartate (reversible), no gene assigned.
- L-hydroxylysine [cytosol] -> L-hydroxylysine [extracellular]. Transport of Erythro-5-Hydroxy-L-Lysinium, Diffusion, no gene assigned.
- L-hydroxylysine [extracellular] -> L-hydroxylysine [cytosol]. Transport of Erythro-5-Hydroxy-L-Lysinium, Diffusion (reversible), no gene assigned.
- urocanate [cytosol] -> urocanate [extracellular]. Transport of Urocanate, no gene assigned.
- urocanate [extracellular] -> urocanate [cytosol]. Transport of Urocanate (reversible), no gene assigned.
- trehalose [extracellular] -> trehalose [cytosol]. Transport of Trehalose, Reversible, no gene assigned.
- trehalose [cytosol] -> trehalose [extracellular]. Transport of Trehalose, Reversible (reversible), no gene assigned.
- H+ [extracellular] + Alanyl-Arginyl-Cysteine [extracellular] -> H+ [cytosol] + Alanyl-Arginyl-Cysteine [cytosol]. Transport of AlaArgCys, Extracellular, encoded by SLC15A1.
- H+ [cytosol] + Alanyl-Arginyl-Cysteine [cytosol] -> H+ [extracellular] + Alanyl-Arginyl-Cysteine [extracellular]. Transport of AlaArgCys, Extracellular (reversible), encoded by SLC15A1.
- H+ [extracellular] + Alanyl-Arginyl-Glycine [extracellular] -> H+ [cytosol] + Alanyl-Arginyl-Glycine [cytosol]. Transport of AlaArgGly, Extracellular, encoded by SLC15A1.
- H+ [cytosol] + Alanyl-Arginyl-Glycine [cytosol] -> H+ [extracellular] + Alanyl-Arginyl-Glycine [extracellular]. Transport of AlaArgGly, Extracellular (reversible), encoded by SLC15A1.
- H+ [extracellular] + Alanyl-Asparaginyl-Leucine [extracellular] -> H+ [cytosol] + Alanyl-Asparaginyl-Leucine [cytosol]. Transport of AlaAsnLeu, Extracellular, encoded by SLC15A1.
- H+ [cytosol] + Alanyl-Asparaginyl-Leucine [cytosol] -> H+ [extracellular] + Alanyl-Asparaginyl-Leucine [extracellular]. Transport of AlaAsnLeu, Extracellular (reversible), encoded by SLC15A1.
- H+ [extracellular] + Alanyl-Glycyl-Lysine [extracellular] -> H+ [cytosol] + Alanyl-Glycyl-Lysine [cytosol]. Transport of AlaGlyLys, Extracellular, encoded by SLC15A1.
- H+ [cytosol] + Alanyl-Glycyl-Lysine [cytosol] -> H+ [extracellular] + Alanyl-Glycyl-Lysine [extracellular]. Transport of AlaGlyLys, Extracellular (reversible), encoded by SLC15A1.
- H+ [extracellular] + Alanyl-Histidyl-Alanine [extracellular] -> H+ [cytosol] + Alanyl-Histidyl-Alanine [cytosol]. Transport of AlaHisAla, Extracellular, encoded by SLC15A1.
- H+ [cytosol] + Alanyl-Histidyl-Alanine [cytosol] -> H+ [extracellular] + Alanyl-Histidyl-Alanine [extracellular]. Transport of AlaHisAla, Extracellular (reversible), encoded by SLC15A1.
- H+ [extracellular] + Alanyl-Lysine-Threonine [extracellular] -> H+ [cytosol] + Alanyl-Lysine-Threonine [cytosol]. Transport of AlaLysThr, Extracellular, encoded by SLC15A1.
- H+ [cytosol] + Alanyl-Lysine-Threonine [cytosol] -> H+ [extracellular] + Alanyl-Lysine-Threonine [extracellular]. Transport of AlaLysThr, Extracellular (reversible), encoded by SLC15A1.
- H+ [extracellular] + Arginyl-Alanyl-Alanine [extracellular] -> H+ [cytosol] + Arginyl-Alanyl-Alanine [cytosol]. Transport of ArgAlaAla, Extracellular, encoded by SLC15A1.
- H+ [cytosol] + Arginyl-Alanyl-Alanine [cytosol] -> H+ [extracellular] + Arginyl-Alanyl-Alanine [extracellular]. Transport of ArgAlaAla, Extracellular (reversible), encoded by SLC15A1.
- H+ [extracellular] + Arginyl-Alanine-Phenylalanine [extracellular] -> H+ [cytosol] + Arginyl-Alanine-Phenylalanine [cytosol]. Transport of ArgAlaPhe, Extracellular, encoded by SLC15A1.
- H+ [cytosol] + Arginyl-Alanine-Phenylalanine [cytosol] -> H+ [extracellular] + Arginyl-Alanine-Phenylalanine [extracellular]. Transport of ArgAlaPhe, Extracellular (reversible), encoded by SLC15A1.
- H+ [extracellular] + Arginyl-Alanyl-Threonine [extracellular] -> H+ [cytosol] + Arginyl-Alanyl-Threonine [cytosol]. Transport of ArgAlaThr, Extracellular, encoded by SLC15A1.
- H+ [cytosol] + Arginyl-Alanyl-Threonine [cytosol] -> H+ [extracellular] + Arginyl-Alanyl-Threonine [extracellular]. Transport of ArgAlaThr, Extracellular (reversible), encoded by SLC15A1.
- H+ [extracellular] + Arginyl-Arginine [extracellular] -> H+ [cytosol] + Arginyl-Arginine [cytosol]. Transport of ArgArg, Extracellular, encoded by SLC15A1.